Pentose and glucuronate interconversions in Haemophilus influenzae PittGG
Subsystem of 374931.10 (emmamglass/PATHGENN), a genome-scale metabolic model of Haemophilus influenzae PittGG. It holds 14 reactions and 11 genes.
The model file names no subsystems; reactions are grouped by the subsystem or pathway that their identifiers have in BiGG, VMH, KEGG or MetaCyc, so a group may be only a fragment of its pathway.
The model names genes by KEGG entries, such as hin:HI1025. These are probably homologs, not this organism's own genes.

1. L-ribulose-5-phosphate 4-epimerase (rxn04082_c), EC 5.1.3.4
   L-ribulose-5-phosphate <-> D-Xylulose5-phosphate  (cytosol)
   Genes: hin:HI1025

2. Xylulokinase (rxn32122_c), EC 2.7.1.17
   ATP + D-Lyxulose <-> ADP + H+ + D-Xylulose5-phosphate  (cytosol)
   Genes: hin:HI1113

3. D-glucuronate aldose-ketose-isomerase (rxn15213_c), EC 5.3.1.12
   beta-D-Glucuronic acid <-> D-Fructuronate  (cytosol)
   Genes: hiq:CGSHiGG_02740

4. D-Galacturonate aldose-ketose-isomerase (rxn15293_c), EC 5.3.1.12
   galacturonate <-> D-Tagaturonate  (cytosol)
   Genes: hiq:CGSHiGG_02740

5. ATP:3-dehydro-L-gulonate 6-phosphotransferase (rxn04930_c), EC 2.7.1.53
   3-Dehydro-L-gulonate + ATP <-> 3-keto-L-gulonate-6-phosphate + ADP + H+  (cytosol)
   Genes: hiq:CGSHiGG_08755

6. 3-dehydro-L-gulonate-6-phosphate carboxy-lyase (rxn04928_c), EC 4.1.1.85
   3-keto-L-gulonate-6-phosphate + H+ -> CO2 + L-Xylulose 5-phosphate  (cytosol)
   Genes: hin:HI1024

7. ATP:L-xylulose 5-phosphotransferase (rxn01389_c), EC 2.7.1.53
   L-Lyxulose + ATP <-> L-Xylulose 5-phosphate + ADP + H+  (cytosol)
   Genes: hiq:CGSHiGG_08755

8. Ribulose Phosphate 3 Epimerase (rxn33862_c), EC 5.-.-.-, 5.1.3.1, 5.1.3.22
   L-ribulose-5-phosphate <-> L-Xylulose 5-phosphate  (cytosol)
   Genes: hiq:CGSHiGG_08750

9. 3-Dehydro-L-gulonate:NAD+ 2-oxidoreductase (rxn01911_c), EC 1.1.1.130
   NAD + 3-Dehydro-L-gulonate <-> 2,3-Dioxo-L-gulonate + NADH + H+  (cytosol)
   Genes: hiq:CGSHiGG_08775

10. 3-Dehydro-L-gulonate:NADP+ 2-oxidoreductase (rxn01912_c), EC 1.1.1.130
   NADP + 3-Dehydro-L-gulonate <-> NADPH + H+ + 2,3-Dioxo-L-gulonate  (cytosol)
   Genes: hiq:CGSHiGG_08775

11. D-xylose aldose-ketose-isomerase (rxn38835_c), EC 5.3.1.5
   alpha-D-Xylose <-> D-Lyxulose  (cytosol)
   Genes: hiq:CGSHiGG_09215

12. GALU (rxn38117_c), EC 2.7.7.9
   UTP + Glucose-1-phosphate <-> PPi + UDP-glucose  (cytosol)
   Genes: hit:NTHI0976

13. D-mannonate hydro-lyase (rxn03885_c), EC 4.2.1.8
   D-Mannonate -> H2O + 2-keto-3-deoxygluconate  (cytosol)
   Genes: hiq:CGSHiGG_02775

14. 2-Dehydro-3-deoxy-D-gluconate:NAD+ 5-oxidoreductase (rxn01124_c), EC 1.1.1.125, 1.1.1.127
   2-keto-3-deoxygluconate + NAD <-> 2,5-Diketo-3-deoxy-D-gluconate + NADH + H+  (cytosol)
   Genes: swa:A284_11480